EMBL GEMs bacterium LF 3: Amino acids and related molecules
Organism: bacterium LF 3
8 reactions and 5 genes.
The model file names no subsystems; reactions are grouped by the subsystem or pathway that their identifiers have in BiGG, VMH, KEGG or MetaCyc, so a group may be only a fragment of its pathway.

reaction | equation | compartment | EC | gene rule | PMID
APATi: Tetrahydrodipicolinate acetyltransferase | Acetyl-CoA + H2O + 2,3,4,5-Tetrahydrodipicolinate => CoA + N Acetyl L 2 amino 6 oxopimelate | cytosol | 2.3.1.-, 2.3.1.89 | WP_022002193.1 | -
APTA1i: Acetyl L L diaminopimelate aminotransferase | L-Glutamate + N Acetyl L 2 amino 6 oxopimelate => 2-Oxoglutarate + N6 Acetyl LL 2 6 diaminopimelate | cytosol | - | - | -
ADPDA: N6 acetyl LL 2 6 diaminoheptanedioate amidohydrolase | H2O + N6 Acetyl LL 2 6 diaminopimelate <=> LL-2,6-Diaminoheptanedioate + Acetate | cytosol | - | WP_032091526.1 | -
DHAD3: Dihydroxy acid dehydratase  2 3 dihydroxy 3 methylpentanoate | (R)-2,3-Dihydroxy-3-methylpentanoate => H2O + R 2 Oxo 3 methylpentanoate | cytosol | - | WP_032089411.1 | -
ILEDHr: Isoleucine dehydrogenase | H2O + L-Isoleucine + NAD+ <=> H+ + NADH + Ammonium + R 2 Oxo 3 methylpentanoate | cytosol | 1.4.1.20, 1.4.1.9 | - | -
PRAMPC_1: Phosphoribosyl AMP cyclohydrolase | H+ + H2O + 1-(5-Phosphoribosyl)-AMP => 1-(5-Phosphoribosyl)-5-[(5-phosphoribosylamino)methylideneamino]imidazole-4-carboxamide | cytosol | 3.5.4.19 | WP_032090192.1 | -
METSR_S1: L methionine S oxide reductase  trdrd | Reduced thioredoxin + L Methionine S oxide => H2O + L-Methionine + Oxidized thioredoxin | cytosol | 1.8.4.13, 1.8.4.14 | WP_032089424.1 | -
METSR_S2: L methionine S oxide reductase  H2O2 | Hydrogen peroxide + L-Methionine => H2O + L Methionine S oxide | cytosol | - | WP_032089424.1 | -